# Cardiolipin Biosynthesis CL(i-16:0/i-16:0/i-16:0/i-16:0) (PW467443)

Organism: Homo sapiens
Category: Metabolic

## Description
Cardiolipin (CL) is an important component of the inner mitochondrial membrane where it constitutes about 20% of the total lipid composition. It is essential for the optimal function of numerous enzymes that are involved in mitochondrial energy metabolism (Wikipedia). Cardiolipin biosynthesis occurs mainly in the mitochondria, but there also exists an alternative synthesis route for CDP-diacylglycerol that takes place in the endoplasmic reticulum. This second route may supplement this pathway. All membrane-localized enzymes are coloured dark green in the image. First, dihydroxyacetone phosphate (or glycerone phosphate) from glycolysis is used by the cytosolic enzyme glycerol-3-phosphate dehydrogenase [NAD(+)] to synthesize sn-glycerol 3-phosphate. Second, the mitochondrial outer membrane enzyme glycerol-3-phosphate acyltransferase esterifies an acyl-group to the sn-1 position of sn-glycerol 3-phosphate to form 1-acyl-sn-glycerol 3-phosphate (lysophosphatidic acid or LPA). Third, the enzyme 1-acyl-sn-glycerol-3-phosphate acyltransferase converts LPA into phosphatidic acid (PA or 1,2-diacyl-sn-glycerol 3-phosphate) by esterifying an acyl-group to the sn-2 position of the glycerol backbone. PA is then transferred to the inner mitochondrial membrane to continue cardiolipin synthesis. Fourth, magnesium-dependent phosphatidate cytidylyltransferase catalyzes the conversion of PA into CDP-diacylglycerol. Fifth, CDP-diacylglycerol--glycerol-3-phosphate 3-phosphatidyltransferase synthesizes phosphatidylglycerophosphate (PGP). Sixth, phosphatidylglycerophosphatase and protein-tyrosine phosphatase dephosphorylates PGP to form phosphatidylglycerol (PG). Last, cardiolipin synthase catalyzes the synthesis of cardiolipin by transferring a phosphatidyl group from a second CDP-diacylglycerol to PG. It requires a divalent metal cation cofactor.

## Reactions among these elements
1. Dihydroxyacetone phosphate + NADH => Glycerol 3-phosphate + NAD; catalysed by Glycerol-3-phosphate dehydrogenase [NAD(+)], cytoplasmic (GPD1)

## Proteins
Glycerol-3-phosphate dehydrogenase [NAD(+)], cytoplasmic (GPD1, P21695); 1-Acyl-sn-glycerol-3-phosphate acyltransferase epsilon (AGPAT5, Q9NUQ2); Phosphatidate cytidylyltransferase 2 (CDS2, O95674); CDP-diacylglycerol--glycerol-3-phosphate 3-phosphatidyltransferase, mitochondrial (PGS1, Q32NB8); Phosphatidylglycerophosphatase and protein-tyrosine phosphatase 1 (PTPMT1, Q8WUK0); Cardiolipin synthase (CRLS1, Q9UJA2); Glycerol-3-phosphate acyltransferase

## Genes in the diagram
GPAM

## Metabolites
CDP-DG(i-16:0/i-16:0); Coenzyme A; Cytidine monophosphate; Cytidine triphosphate; Dihydroxyacetone phosphate; Glycerol 3-phosphate; Hydrogen Ion; Isohexadecanoyl-CoA; NAD; NADH; PG(16:0/16:0); Phosphate; Pyrophosphate; Water

## References
PMID 16678169, PMID 22409430, PMID 18238778, PMID 16460752